AGORA2 Streptococcus mutans 2VS1: Exchange/demand reaction
Organism: Streptococcus mutans 2VS1
166 reactions and 125 genes.

1. Demand for ATP, Cytosolic (DM_atp_c_)
   ATP + H2O -> ADP + H+ + phosphate  (cytosol)

2. DNA replication (dreplication)
   -> DNA replication  (cytosol)
   Genes: unknown gene and (WP_012997759.1 or SMU41_RS03740) and SMU41_RS07450 and SMU41_RS01830 and SMU41_RS00970 and (SMU41_RS02230 or WP_002265839.1) and (WP_002263166.1 or SMU41_RS05405 or WP_002263167.1) and (SMU41_RS0109590 or WP_024782716.1) and SMU41_RS02545 and (SMU41_RS02440 or dnaA [WP_002262648.1]) and SMU41_RS07595 and SMU41_RS08610 and unknown gene and SMU41_RS08965 and SMU41_RS06275 and SMU41_RS06350 and (SMU41_RS05030 or WP_002271040.1) and (SMU41_RS01210 or WP_002269471.1 or I6L88_RS00510 [WP_002261867.1]) and SMU41_RS01845 and SMU41_RS02445 and (SMU41_RS05025 or WP_002262562.1) and SMU41_RS00550 and SMU41_RS05560

3. Protein biosynthesis (pbiosynthesis)
   -> Protein biosynthesis  (cytosol)
   Genes: SMU41_RS02880 and SMU41_RS00815 and SMU41_RS08540 and SMU41_RS00760 and SMU41_RS06895 and SMU41_RS08285 and SMU41_RS00740 and SMU41_RS01755 and SMU41_RS06900 and SMU41_RS02330 and SMU41_RS02645 and SMU41_RS06670 and SMU41_RS00865 and SMU41_RS07435 and SMU41_RS00780 and SMU41_RS04125 and (SMU41_RS08545 or SMU41_RS08775) and SMU41_RS03805 and SMU41_RS02030 and SMU41_RS06395 and SMU41_RS00770 and SMU41_RS08385 and SMU41_RS00790 and SMU41_RS05795 and SMU41_RS00795 and SMU41_RS00745 and SMU41_RS08785 and SMU41_RS00750 and SMU41_RS00855 and SMU41_RS01105 and SMU41_RS04130 and SMU41_RS04685 and SMU41_RS00825 and SMU41_RS01215 and SMU41_RS00785 and (SMU41_RS08960 or WP_002266353.1) and SMU41_RS03070 and SMU41_RS00725 and SMU41_RS07275 and SMU41_RS04185 and SMU41_RS04205 and SMU41_RS00765 and SMU41_RS07990 and SMU41_RS08400 and SMU41_RS06805 and SMU41_RS00755 and SMU41_RS03025 and SMU41_RS00810 and SMU41_RS00800 and SMU41_RS08780 and SMU41_RS06755 and SMU41_RS07445 and SMU41_RS00850 and SMU41_RS00820 and SMU41_RS00730 and SMU41_RS00805 and SMU41_RS08300 and SMU41_RS08530 and SMU41_RS00540 and SMU41_RS04620 and unknown gene and SMU41_RS02325 and SMU41_RS03015 and SMU41_RS00775 and SMU41_RS07110 and (SMU41_RS08525 or SMU41_RS00425 or SMU41_RS05690) and SMU41_RS01205 and SMU41_RS00735 and SMU41_RS05665 and SMU41_RS05450 and SMU41_RS03170 and SMU41_RS08790 and SMU41_RS05500 and (SMU41_RS02490 or WP_002277946.1) and SMU41_RS00845 and SMU41_RS03165 and SMU41_RS02035

4. RNA transcription (rtranscription)
   -> RNA transcription  (cytosol)
   Genes: SMU41_RS07470 and SMU41_RS03500 and SMU41_RS05810 and (SMU41_RS07455 or rnc [WP_002266141.1]) and SMU41_RS07465 and unknown genes and SMU41_RS03665 and SMU41_RS02895 and SMU41_RS01740 and SMU41_RS01745 and SMU41_RS00860 and (SMU41_RS06785 or WP_002262511.1)

Boundary reactions, cytosol, leaves the system: 2-(Hydroxymethyl)phenol; 5-Methylthio-D-ribose; Hydroquinone; teichuronic acid (GlcA + GalNac, 45 repeating unit).

Boundary reactions, cytosol, both ways: 4,5-dihydroxy-2,3-pentanedione; Produced biomass; Peptidoglycan polymer (n-1 subunits).

Boundary reactions, extracellular space, both ways: meso-2,6-Diaminoheptanedioate; 4-Aminobenzoate; 4-Amino-5-hydroxymethyl-2-methylpyrimidine; 7-Aminoclonazepam; chenodeoxycholate; L-cysteate(1-); Acetate; Acetaldehyde; N-acetyl-D-glucosamine; (R)-Acetoin; Adenine; Adenosylcobalamin; L-alanine; L-alanyl-L-aspartate; L-alanyl-L-glutamine; L-alanyl-L-glutamate; L-alanylglycine; L-alanyl-L-histidine; L-alanyl-L-leucine; L-alanyl-L-threonine; 7-Amino Nitrozepam; L-arabinose; Arbutin; L-arginine; Arsenobetaine; L-aspartate; Biotin; butanesulfonate; benzoate; Benzamide; calcium(2+); Cadmium; cellobiose; L-cysteinylglycine; Chloramphenicol; Choline; Cholate; Choline sulfate; Citrate; Chloride; Carbon dioxide; Co2+; L-Carnitine; crotonobetaine; Cu2+; L-cysteine; Clonazepam; Gemcitabine; 2,2-Difluorodeoxyuridine; glycochenodeoxycholate; Diacetyl; ethanesulfonate; Ethanol; Fe2+; Fe3+; Ferrichrome; Folate; Formate; D-Fructose; D-Galactose; galactitol; D-Glucosamine; gamma-butyrobetaine; glycolaldehyde; glycocholate; D-glucose; L-glutamine; L-glutamate; Glycine; Glycyl-L-asparagine; Glycyl-L-aspartate; glycine betaine; Gly-Cys; Glycyl-L-glutamine; Glycyl-L-glutamate; Glycylleucine; Glycyl-L-methionine; Glycylphenylalanine; Glycylproline; Glycyl-L-tyrosine; Guanine; proton; Water; Hydrogen sulfide; hexanesulfonate; Hg2+; L-histidine; L-isoleucine; Chicory inulin; Isethionic acid; potassium; Kestose (2 fru, 1 glc inulin-type fructo-oligosaccharide); Kestopentaose (4 fru, 1 glc inulin-type fructo-oligosaccharide); Kestotetraose (3 fru, 1 glc inulin-type fructo-oligosaccharide); L-lactate; Lactose; L-leucine; L-lysine; Maltose; Maltohexaose; maltotriose; D-Mannose; Melibiose; D-Methionine; L-methionine; L-methionyl-L-alanine; L-methionine-R-sulfoxide; L-Methionine Sulfoxide; magnesium; Mn2+; D-Mannitol; 3-(n-Morpholino)Propanesulfonic Acid; methanesulfonate; Nicotinate; Nicotinamide; Nitrosochloramphenicol; Ammonium; NMN; Nitrazepam, Benzalin, Neozepam; O2; Lead; L-phenylalanine; Protoheme; hydrogenphosphate; (R)-Pantothenate; L-proline; Putrescine; Pyridoxamine; Pyridoxine; Ubiquinone-8; Raffinose; Riboflavin; Salicin; D-glucitol; L-serine; sulfate; Spermidine; starch, structure 1 (1,6-{7[1,4-Glc], 4[1,4-Glc]}); starch, structure 2 (1,6-{2[1,4-Glc], [1,4-Glc]}); Stachyose; Succinate; Sucrose; sulfoacetate; Taurine; taurocholate; taurochenodeoxycholate; Thiamin; L-threonine; Trehalose; L-tryptophan.

Boundary reactions, extracellular space, both ways: L-tyrosine; uracil; L-valine; xylitol; Zinc.

Genes: WP_012997759.1, SMU41_RS03740, SMU41_RS07450, SMU41_RS01830, SMU41_RS00970, SMU41_RS02230, WP_002265839.1, WP_002263166.1, SMU41_RS05405, WP_002263167.1, SMU41_RS0109590, WP_024782716.1, SMU41_RS02545, SMU41_RS02440, dnaA, SMU41_RS07595, SMU41_RS08610, SMU41_RS08965, SMU41_RS06275, SMU41_RS06350, SMU41_RS05030, WP_002271040.1, SMU41_RS01210, WP_002269471.1, I6L88_RS00510, SMU41_RS01845, SMU41_RS02445, SMU41_RS05025, WP_002262562.1, SMU41_RS00550, SMU41_RS05560, SMU41_RS02880, SMU41_RS00815, SMU41_RS08540, SMU41_RS00760, SMU41_RS06895, SMU41_RS08285, SMU41_RS00740, SMU41_RS01755, SMU41_RS06900, SMU41_RS02330, SMU41_RS02645, SMU41_RS06670, SMU41_RS00865, SMU41_RS07435, SMU41_RS00780, SMU41_RS04125, SMU41_RS08545, SMU41_RS08775, SMU41_RS03805, SMU41_RS02030, SMU41_RS06395, SMU41_RS00770, SMU41_RS08385, SMU41_RS00790, SMU41_RS05795, SMU41_RS00795, SMU41_RS00745, SMU41_RS08785, SMU41_RS00750, SMU41_RS00855, SMU41_RS01105, SMU41_RS04130, SMU41_RS04685, SMU41_RS00825, SMU41_RS01215, SMU41_RS00785, SMU41_RS08960, WP_002266353.1, SMU41_RS03070, SMU41_RS00725, SMU41_RS07275, SMU41_RS04185, SMU41_RS04205, SMU41_RS00765, SMU41_RS07990, SMU41_RS08400, SMU41_RS06805, SMU41_RS00755, SMU41_RS03025, SMU41_RS00810, SMU41_RS00800, SMU41_RS08780, SMU41_RS06755, SMU41_RS07445, SMU41_RS00850, SMU41_RS00820, SMU41_RS00730, SMU41_RS00805, SMU41_RS08300, SMU41_RS08530, SMU41_RS00540, SMU41_RS04620, SMU41_RS02325, SMU41_RS03015, SMU41_RS00775, SMU41_RS07110, SMU41_RS08525, SMU41_RS00425, SMU41_RS05690, SMU41_RS01205, SMU41_RS00735, SMU41_RS05665, SMU41_RS05450, SMU41_RS03170, SMU41_RS08790, SMU41_RS05500, SMU41_RS02490, WP_002277946.1, SMU41_RS00845, SMU41_RS03165, SMU41_RS02035, SMU41_RS07470, SMU41_RS03500, SMU41_RS05810, SMU41_RS07455, rnc, SMU41_RS07465, SMU41_RS03665, SMU41_RS02895, SMU41_RS01740, SMU41_RS01745, SMU41_RS00860, SMU41_RS06785, WP_002262511.1